The Consensus Genome-Scale Metabolic Model of Yeast (hongzhonglu/digital_cell_course): Beta-alanine metabolism
Organism: Saccharomyces cerevisiae S288C
4 reactions and 3 genes.

- 3-aminopropanal + H2O + NAD → beta-alanine + 2 H+ + NADH in the cytoplasm. aldehyde dehydrogenase (3-aminopropanal, NAD) (EC 1.2.1.3), encoded by HFD1 [YMR110C] or ALD3 [YMR169C] or ALD2 [YMR170C]. PMID 12586697. KEGG R00904; MetaNetX MNXR95748.
- 2-oxoglutarate + beta-alanine ⇌ L-glutamate + 3-oxopropanoate in the cytoplasm. beta-alanine:2-oxoglutarate aminotransferase (EC 2.6.1.19, 2.6.1.55), no gene assigned. KEGG R00908; MetaNetX MNXR95862. metabolites observed in metabolomics data (PR #156)
- CoA + NAD + 3-oxopropanoate → acetyl-CoA + CO2 + NADH in the cytoplasm. 3-Oxopropanoate:NAD+ oxidoreductase (decarboxylating, CoA-acetylating) (EC 1.2.1.-, 1.2.1.18, 1.2.1.27), no gene assigned. KEGG R00705; MetaNetX MNXR101665. metabolites observed in metabolomics data (PR #156)
- CoA + NADP(+) + 3-oxopropanoate → acetyl-CoA + CO2 + NADPH in the cytoplasm. 3-Oxopropanoate:NADP+ oxidoreductase (decarboxylating, CoA-acetylating) (EC 1.2.1.-, 1.2.1.18), no gene assigned. KEGG R00706; MetaNetX MNXR106650. metabolites observed in metabolomics data (PR #156)

Genes: HFD1, ALD3, ALD2